E. coli iJR904 (bioasp/meneco-pp), a genome-scale metabolic model of an organism or community that the file does not name: subsystems with one or two reactions
The model file names no subsystems; reactions are grouped by the subsystem or pathway that their identifiers have in BiGG, VMH, KEGG or MetaCyc, so a group may be only a fragment of its pathway.

Benzoate degradation
- CoA + 3-Oxoadipyl-CoA -> Succinyl-CoA + Acetyl-CoA in the cytosol. 3-oxoadipyl-CoA thiolase (EC 2.3.1.16, 2.3.1.174), no gene assigned.

Alternate Carbon
- acon-T <-> acon-C in the cytosol. Aconitate isomerase (spontaneous) (EC 5.3.3.7), no gene assigned.
- acon-T + S-Adenosyl-L-methionine -> E-3-carboxy-2-pentenedioate 6-methyl ester + S-Adenosyl-L-homocysteine in the cytosol. Trans-aconitate methyltransferase (EC 2.1.1.144), no gene assigned.

Biomass and maintenance functions
- ATP C10H12N5O13P3 + H2O -> ADP C10H12N5O10P2 + H+ + Phosphate in the cytosol. ATP maintenance requirement (EC 3.6.1.15, 3.6.1.3, 3.6.1.5), no gene assigned.
- ATP C10H12N5O13P3 + H2O -> ADP C10H12N5O10P2 + H+ + Phosphate in the cytosol. Nucleoside-triphosphatase (ATP) (EC 3.6.1.15, 3.6.1.3, 3.6.1.5), no gene assigned.

Glycine, serine and threonine metabolism
- Betaine aldehyde + H2O + NAD+ -> 2 H+ + Glycine betaine + NADH in the cytosol. Betaine-aldehyde dehydrogenase (EC 1.2.1.8), no gene assigned.

Alternate Carbon and Nitrogen source, Amines and Polyamines Metabolism
- Betaine aldehyde + H2O + NADP+ -> 2 H+ + NADPH + Glycine betaine in the cytosol. Betaine-aldehyde dehydrogenase (EC 1.2.1.8), no gene assigned.

ROS Detoxification
- 2 Hydrogen peroxide -> 2 H2O + O2 in the cytosol. Catalase (EC 1.11.1.21, 1.11.1.6), no gene assigned.
- 2 H+ + 2 Superoxide anion -> Hydrogen peroxide + O2 in the cytosol. Superoxide dismutase (EC 1.15.1.1), no gene assigned.

Other Amino Acid Metabolism
- Choline C5H14NO + NAD+ -> Betaine aldehyde + H+ + NADH in the cytosol. Choline dehydrogenase (EC 1.1.1, 1.1.1.1), no gene assigned.

Sulfite metabolism
- Hydrogen cyanide + Thiosulfate -> Sulfite + Thiocyanate + H+ in the cytosol. Cyanide sulfurtransferase (EC 2.8.1.1), no gene assigned.

Iron uptake and metabolism
- 2 Flavodoxin semi oxidized + NADPH -> NADP+ + H+ + 2 Flavodoxin reduced in the cytosol. Flavodoxin reductase (NADPH), no gene assigned.

Glutathione metabolism
- 2 Reduced glutathione + Hydrogen peroxide -> 2 H2O + Oxidized glutathione in the cytosol. Glutathione peridoxase (EC 1.11.1.9), no gene assigned.

Butanoate metabolism
- CO2 + H2O <-> H+ + Bicarbonate in the cytosol. HCO3 equilibration reaction (EC 4.2.1.1), no gene assigned.

Ubiquinone and other terpenoid-quinone biosynthesis
- Chorismate -> Isochorismate in the cytosol. ICHORSi, no gene assigned.

Respiration
- ATP C10H12N5O13P3 + Diphosphate <-> ADP C10H12N5O10P2 + Inorganic triphosphate in the cytosol. PPK2r, no gene assigned.
- ATP C10H12N5O13P3 + Phosphate <-> ADP C10H12N5O10P2 + Diphosphate in the cytosol. PPKr, no gene assigned.

Selenoamino acid metabolism
- ATP C10H12N5O13P3 + H2O + Selenide -> Selenophosphate + Phosphate + AMP C10H12N5O7P in the cytosol. Selenophosphate synthase (EC 2.7.9.3), no gene assigned.

Sulfur metabolism
- 5 H+ + 3 NADPH + Sulfite -> Hydrogen sulfide + 3 NADP+ + 3 H2O in the cytosol. SULRi, no gene assigned.

Cofactor and Prosthetic Group Metabolism
- Hydrogen peroxide + Reduced thioredoxin -> 2 H2O + Oxidized thioredoxin in the cytosol. Hydrogen peroxide reductase (thioredoxin) (EC 1.11.1.15, 1.11.1.16), no gene assigned.

Glycine, serine, alanine, and threonine metabolism
- athr-L -> Acetaldehyde + Glycine in the cytosol. THRA2i, no gene assigned.
- thr-L -> Acetaldehyde + Glycine in the cytosol. THRAi, no gene assigned.

Nucleotides and nucleic acids
- 2 H2O + O2 + Urate C5H4N4O3 -> CO2 + Hydrogen peroxide + Allantoin in the cytosol. Uricase (EC 1.7.3.3), no gene assigned.